One subsystem of bin50.mdl (vicru93/Community-scale-metabolic-modelling-in-AD), a genome-scale metabolic model of an organism or community that the file does not name: 11 reactions and 15 genes.
The model file names no subsystems; reactions are grouped by the subsystem or pathway that their identifiers have in BiGG, VMH, KEGG or MetaCyc, so a group may be only a fragment of its pathway.

reaction | equation | compartment | EC | gene rule | PMID
L-Tyrosine:2-oxoglutarate aminotransferase | 2-Oxoglutarate + L-Tyrosine ⇌ L-Glutamate + p-hydroxyphenylpyruvate | cytosol | 2.6.1.9, 2.6.1.57, 2.6.1.5, 2.6.1.1 | (bin50.fa_assembly.RAST.CDS.1516 and bin50.fa_assembly.RAST.CDS.542 and bin50.fa_assembly.RAST.CDS.1604_mRNA and bin50.fa_assembly.RAST.CDS.1516_mRNA and bin50.fa_assembly.RAST.CDS.1923_mRNA and bin50.fa_assembly.RAST.CDS.1604 and bin50.fa_assembly.RAST.CDS.542_mRNA and bin50.fa_assembly.RAST.CDS.1820 and bin50.fa_assembly.RAST.CDS.1770 and bin50.fa_assembly.RAST.CDS.1923 and bin50.fa_assembly.RAST.CDS.1820_mRNA and bin50.fa_assembly.RAST.CDS.1752_mRNA and bin50.fa_assembly.RAST.CDS.1752) or bin50.fa_assembly.RAST.CDS.1770 or (bin50.fa_assembly.RAST.CDS.1459 and bin50.fa_assembly.RAST.CDS.1459_mRNA) | -
chorismate pyruvate-lyase (4-hydroxybenzoate-forming) | Chorismate → 4-Hydroxybenzoate + Pyruvate | cytosol | 4.1.3.40 | - | -
all-trans-octaprenyl-diphosphate:4-hydroxybenzoate 3-octaprenyltransferase | 4-Hydroxybenzoate + Farnesylfarnesylgeraniol → 3-Octaprenyl-4-hydroxybenzoate + PPi + H+ | cytosol | 2.5.1.39, 2.5.1.- | - | -
3-octaprenyl-4-hydroxybenzoate carboxy-lyase | H+ + 3-Octaprenyl-4-hydroxybenzoate → CO2 + 2-Octaprenylphenol | cytosol | 4.1.1.- | - | -
Chorismate hydroxymutase | Chorismate → Isochorismate | cytosol | 5.4.4.2, 5.4.99.6 | - | -
2-succinyl-5-enolpyruvyl-6-hydroxy-3-cyclohexene-1-carboxylate synthase | Isochorismate + 2-Oxoglutarate + H+ → CO2 + 2-Succinyl-5-enolpyruvyl-6-hydroxy-3-cyclohexene-1-carboxylate | cytosol | 2.2.1.9 | - | -
2-succinyl-6-hydroxy-2,4-cyclohexadiene-1-carboxylate synthase | 2-Succinyl-5-enolpyruvyl-6-hydroxy-3-cyclohexene-1-carboxylate → SHCHC + Pyruvate | cytosol | 4.2.99.20 | - | -
(1R,6R)-6-hydroxy-2-succinylcyclohexa-2,4-diene-1-carboxylate hydrolyase (2-succinylbenzoate-forming) | SHCHC → H2O + Succinylbenzoate | cytosol | 4.2.1.113 | - | -
O-Succinylbenzoate:CoA ligase (AMP-forming) | Succinylbenzoate + ATP + CoA → PPi + AMP + H+ + Succinylbenzoyl-CoA | cytosol | 6.2.1.26 | - | -
O-Succinylbenzoyl-CoA 1,4-dihydroxy-2-naphthoate-lyase | Succinylbenzoyl-CoA → CoA + 1-4-Dihydroxy-2-naphthoate | cytosol | 4.1.3.36 | - | -
S-adenosyl-L-methionine:3-(all-trans-octaprenyl)benzene-1,2-diol 2-O-methyltransferase | S-Adenosyl-L-methionine + 2-Octaprenyl-6-hydroxyphenol → S-Adenosyl-homocysteine + H+ + 2-Octaprenyl-6-methoxyphenol | cytosol | 2.1.1.222 | - | -

Genes: bin50.fa_assembly.RAST.CDS.1516, bin50.fa_assembly.RAST.CDS.542, bin50.fa_assembly.RAST.CDS.1604_mRNA, bin50.fa_assembly.RAST.CDS.1516_mRNA, bin50.fa_assembly.RAST.CDS.1923_mRNA, bin50.fa_assembly.RAST.CDS.1604, bin50.fa_assembly.RAST.CDS.542_mRNA, bin50.fa_assembly.RAST.CDS.1820, bin50.fa_assembly.RAST.CDS.1770, bin50.fa_assembly.RAST.CDS.1923, bin50.fa_assembly.RAST.CDS.1820_mRNA, bin50.fa_assembly.RAST.CDS.1752_mRNA, bin50.fa_assembly.RAST.CDS.1752, bin50.fa_assembly.RAST.CDS.1459, bin50.fa_assembly.RAST.CDS.1459_mRNA

Subsystem: Ubiquinone and other terpenoid-quinone biosynthesis